Cardiolipin Biosynthesis CL(11:0/13:0/a-17:0/i-18:0) (SMP0183743)

Organism: Homo sapiens
Category: Metabolite Pathway / Metabolic

Description:
Cardiolipin (CL) is an important component of the inner mitochondrial membrane where it constitutes about 20% of the total lipid composition. It is essential for the optimal function of numerous enzymes that are involved in mitochondrial energy metabolism (Wikipedia). Cardiolipin biosynthesis occurs mainly in the mitochondria, but there also exists an alternative synthesis route for CDP-diacylglycerol that takes place in the endoplasmic reticulum. This second route may supplement this pathway. All membrane-localized enzymes are coloured dark green in the image. First, dihydroxyacetone phosphate (or glycerone phosphate) from glycolysis is used by the cytosolic enzyme glycerol-3-phosphate dehydrogenase [NAD(+)] to synthesize sn-glycerol 3-phosphate. Second, the mitochondrial outer membrane enzyme glycerol-3-phosphate acyltransferase esterifies an acyl-group to the sn-1 position of sn-glycerol 3-phosphate to form 1-acyl-sn-glycerol 3-phosphate (lysophosphatidic acid or LPA). Third, the enzyme 1-acyl-sn-glycerol-3-phosphate acyltransferase converts LPA into phosphatidic acid (PA or 1,2-diacyl-sn-glycerol 3-phosphate) by esterifying an acyl-group to the sn-2 position of the glycerol backbone. PA is then transferred to the inner mitochondrial membrane to continue cardiolipin synthesis. Fourth, magnesium-dependent phosphatidate cytidylyltransferase catalyzes the conversion of PA into CDP-diacylglycerol. Fifth, CDP-diacylglycerol--glycerol-3-phosphate 3-phosphatidyltransferase synthesizes phosphatidylglycerophosphate (PGP). Sixth, phosphatidylglycerophosphatase and protein-tyrosine phosphatase dephosphorylates PGP to form phosphatidylglycerol (PG). Last, cardiolipin synthase catalyzes the synthesis of cardiolipin by transferring a phosphatidyl group from a second CDP-diacylglycerol to PG. It requires a divalent metal cation cofactor.

Reactions among these elements:
1. Dihydroxyacetone phosphate + NADH => Glycerol 3-phosphate + NAD; catalyst: Glycerol-3-phosphate dehydrogenase [NAD(+)], cytoplasmic (GPD1)

Proteins:
Glycerol-3-phosphate dehydrogenase [NAD(+)], cytoplasmic (GPD1, P21695); 1-Acyl-sn-glycerol-3-phosphate acyltransferase epsilon (AGPAT5, Q9NUQ2); Phosphatidate cytidylyltransferase 2 (CDS2, O95674); CDP-diacylglycerol--glycerol-3-phosphate 3-phosphatidyltransferase, mitochondrial (PGS1, Q32NB8); Phosphatidylglycerophosphatase and protein-tyrosine phosphatase 1 (PTPMT1, Q8WUK0); Cardiolipin synthase (CRLS1, Q9UJA2); Glycerol-3-phosphate acyltransferase

Genes in the diagram:
GPAM

Metabolites:
CDP-DG(a-17:0/i-18:0); Coenzyme A; Cytidine monophosphate; Cytidine triphosphate; Dihydroxyacetone phosphate; Glycerol 3-phosphate; Hydrogen Ion; NAD; NADH; PG(16:0/16:0); Phosphate; Pyrophosphate; Tridecanoyl-CoA; Undecanoyl-CoA; Water

References:
PMID 16678169, PMID 21173190, PMID 22409430, PMID 18238778, PMID 24549054, PMID 7772607, PMID 14702039, PMID 17974005